JX_bin_39_pep (JianfengLiu1/Biohydrogen_GEMs_iMeta): Transport
Organism: an organism or community that the file does not name
65 reactions and 28 genes.
The model file names no subsystems; reactions are grouped by the subsystem or pathway that their identifiers have in BiGG, VMH, KEGG or MetaCyc, so a group may be only a fragment of its pathway.

reaction | equation | compartment | EC | gene rule | PMID
3 methylbutanoic acid transport H symport | 3 methylbutanoic acid [cytosol] + H+ [cytosol] ⇌ 3 methylbutanoic acid [extracellular space] + H+ [extracellular space] | several | - | - | -
6 Phospho D gluconate transport inout via proton symport | 6-Phospho-D-gluconate [extracellular space] + H+ [extracellular space] ⇌ 6-Phospho-D-gluconate [cytosol] + H+ [cytosol] | several | - | - | -
N-Acetyl-D-glucosamine transport via PEP:Pyr PTS | N-Acetyl-D-glucosamine [extracellular space] + Phosphoenolpyruvate [cytosol] → N-Acetyl-D-glucosamine 6-phosphate [cytosol] + Pyruvate [cytosol] | several | - | - | -
Galactose transport via PTS | D-Galactose [extracellular space] + Phosphoenolpyruvate [cytosol] ⇌ D-Galactose 6-phosphate [cytosol] + Pyruvate [cytosol] | several | - | - | -
Acetate reversible transport via proton symport | Acetate [cytosol] + H+ [extracellular space] → Acetate [extracellular space] + H+ [cytosol] | several | - | - | -
L-alanine transport via ABC system | L-Alanine [extracellular space] + ATP [cytosol] + H2O [cytosol] → ADP [cytosol] + L-Alanine [cytosol] + H+ [cytosol] + Phosphate [cytosol] | several | - | JX_bin_39_GM000825 or JX_bin_39_GM000826 | -
AMP transport inout via proton symport | AMP [extracellular space] + H+ [extracellular space] → AMP [cytosol] + H+ [cytosol] | several | - | - | -
L arginine phosphate transport inout via proton symport | L Arginine phosphate [extracellular space] + H+ [extracellular space] ⇌ L Arginine phosphate [cytosol] + H+ [cytosol] | several | - | - | -
L asparagine reversible transport via proton symport | L-Asparagine [extracellular space] + H+ [extracellular space] → L-Asparagine [cytosol] + H+ [cytosol] | several | - | - | -
L-aspartate transport via ABC system | L-Aspartate [extracellular space] + ATP [cytosol] + H2O [cytosol] → ADP [cytosol] + L-Aspartate [cytosol] + H+ [cytosol] + Phosphate [cytosol] | several | 3.6.3.21 | JX_bin_39_GM000825 or JX_bin_39_GM000826 | -
Calcium efflux  via ABC system | ATP [cytosol] + Calcium [cytosol] + H2O [cytosol] → ADP [cytosol] + Calcium [extracellular space] + H+ [cytosol] + Phosphate [cytosol] | several | 3.6.3.8 | JX_bin_39_GM000269 | -
Cadmium transport out via ABC system | ATP [cytosol] + Cadmium [cytosol] + H2O [cytosol] → ADP [cytosol] + Cadmium [extracellular space] + H+ [cytosol] + Phosphate [cytosol] | several | 3.6.3.3, 3.6.3.46 | JX_bin_39_GM000118 | -
Choline transport via ABC system | ATP [cytosol] + Choline [extracellular space] + H2O [cytosol] → ADP [cytosol] + Choline [cytosol] + H+ [cytosol] + Phosphate [cytosol] | several | - | JX_bin_39_GM000041 or JX_bin_39_GM000163 | -
Cobalt transport via ABC system | ATP [cytosol] + Co2+ [extracellular space] + H2O [cytosol] → ADP [cytosol] + Co2+ [cytosol] + H+ [cytosol] + Phosphate [cytosol] | several | - | JX_bin_39_GM000441 and JX_bin_39_GM000442 and JX_bin_39_GM000443 | -
Chromate transport out via proton antiport | Chromate [cytosol] + H+ [extracellular space] → Chromate [extracellular space] + H+ [cytosol] | several | - | - | -
L-cysteine transport via ABC system | ATP [cytosol] + L-Cysteine [extracellular space] + H2O [cytosol] → ADP [cytosol] + L-Cysteine [cytosol] + H+ [cytosol] + Phosphate [cytosol] | several | 3.6.3.21 | JX_bin_39_GM000825 or JX_bin_39_GM000826 | -
Major Facilitator(MFS) TCDB:2.A.1.14.6 | Chloride [extracellular space] ⇌ Chloride [cytosol] | several | - | JX_bin_39_GM000479 | -
DTMP transport inout via proton symport | DTMP [extracellular space] + H+ [extracellular space] → DTMP [cytosol] + H+ [cytosol] | several | - | - | -
Iron (II) transport via ABC system | ATP [cytosol] + Fe2+ [extracellular space] + H2O [cytosol] → ADP [cytosol] + Fe2+ [cytosol] + H+ [cytosol] + Phosphate [cytosol] | several | - | JX_bin_39_GM000390 | -
Iron (III) transport via ABC system | ATP [cytosol] + Iron (Fe3+) [extracellular space] + H2O [cytosol] → ADP [cytosol] + Iron (Fe3+) [cytosol] + H+ [cytosol] + Phosphate [cytosol] | several | 3.6.3.30 | JX_bin_39_GM000645 | -
L-glutamine transport via ABC system | ATP [cytosol] + L-Glutamine [extracellular space] + H2O [cytosol] → ADP [cytosol] + L-Glutamine [cytosol] + H+ [cytosol] + Phosphate [cytosol] | several | 3.6.3.21 | JX_bin_39_GM000825 or JX_bin_39_GM000826 or (JX_bin_39_GM000825 and JX_bin_39_GM000826) | -
L-glutamate transport via ABC system | ATP [cytosol] + L-Glutamate [extracellular space] + H2O [cytosol] → ADP [cytosol] + L-Glutamate [cytosol] + H+ [cytosol] + Phosphate [cytosol] | several | 3.6.3.21 | JX_bin_39_GM000825 or JX_bin_39_GM000826 | -
Glycine betaine transport via ABC system | ATP [cytosol] + Glycine betaine [extracellular space] + H2O [cytosol] → ADP [cytosol] + Glycine betaine [cytosol] + H+ [cytosol] + Phosphate [cytosol] | several | - | JX_bin_39_GM000041 or JX_bin_39_GM000544 or (JX_bin_39_GM000543 and JX_bin_39_GM000544) | -
GMP transport inout via proton symport | GMP [extracellular space] + H+ [extracellular space] → GMP [cytosol] + H+ [cytosol] | several | - | - | -
Glutathione transport | ATP [cytosol] + Reduced glutathione [extracellular space] + H2O [cytosol] → ADP [cytosol] + Reduced glutathione [cytosol] + H+ [cytosol] + Phosphate [cytosol] | several | - | JX_bin_39_GM000825 | -
L-histidine transport via ABC system | ATP [cytosol] + H2O [cytosol] + L-Histidine [extracellular space] → ADP [cytosol] + H+ [cytosol] + L-Histidine [cytosol] + Phosphate [cytosol] | several | 3.6.3.21 | JX_bin_39_GM000825 or JX_bin_39_GM000826 | -
L-isoleucine transport via ABC system | ATP [cytosol] + H2O [cytosol] + L-Isoleucine [extracellular space] → ADP [cytosol] + H+ [cytosol] + L-Isoleucine [cytosol] + Phosphate [cytosol] | several | - | JX_bin_39_GM000825 or JX_bin_39_GM000826 | -
L isoleucine reversible transport via proton symport | H+ [extracellular space] + L-Isoleucine [extracellular space] → H+ [cytosol] + L-Isoleucine [cytosol] | several | - | JX_bin_39_GM000475 and JX_bin_39_GM000476 | -
Inositol transport in via ABC transport | ATP [cytosol] + H2O [cytosol] + Myo-Inositol [extracellular space] → ADP [cytosol] + H+ [cytosol] + Myo-Inositol [cytosol] + Phosphate [cytosol] | several | - | JX_bin_39_GM000041 | -
L-leucine transport via ABC system | ATP [cytosol] + H2O [cytosol] + L-Leucine [extracellular space] → ADP [cytosol] + H+ [cytosol] + L-Leucine [cytosol] + Phosphate [cytosol] | several | - | JX_bin_39_GM000825 or JX_bin_39_GM000826 | -
L leucine reversible transport via proton symport | H+ [extracellular space] + L-Leucine [extracellular space] → H+ [cytosol] + L-Leucine [cytosol] | several | - | JX_bin_39_GM000475 and JX_bin_39_GM000476 | -
Lipoate transport via proton symport | H+ [extracellular space] + Lipoate [extracellular space] → H+ [cytosol] + Lipoate [cytosol] | several | - | JX_bin_39_GM000326 | -
D-methionine transport via ABC system | ATP [cytosol] + H2O [cytosol] + D-Methionine [extracellular space] → ADP [cytosol] + H+ [cytosol] + D-Methionine [cytosol] + Phosphate [cytosol] | several | - | JX_bin_39_GM000041 | -
L methionine R oxide transport via ABC system | ATP [cytosol] + H2O [cytosol] + L methionine R oxide [extracellular space] → ADP [cytosol] + H+ [cytosol] + L methionine R oxide [cytosol] + Phosphate [cytosol] | several | - | JX_bin_39_GM000041 | -
L methionine S oxide transport via ABC system | ATP [cytosol] + H2O [cytosol] + L Methionine S oxide [extracellular space] → ADP [cytosol] + H+ [cytosol] + L Methionine S oxide [cytosol] + Phosphate [cytosol] | several | - | JX_bin_39_GM000041 | -
L-methionine transport via ABC system | ATP [cytosol] + H2O [cytosol] + L-Methionine [extracellular space] → ADP [cytosol] + H+ [cytosol] + L-Methionine [cytosol] + Phosphate [cytosol] | several | - | JX_bin_39_GM000041 or JX_bin_39_GM000825 or JX_bin_39_GM000826 | -
Manganese transport via ABC system | ATP [cytosol] + H2O [cytosol] + Manganese [extracellular space] → ADP [cytosol] + H+ [cytosol] + Manganese [cytosol] + Phosphate [cytosol] | several | 3.6.3.35 | JX_bin_39_GM000993 | -
Molybdate transport via ABC system | ATP [cytosol] + H2O [cytosol] + Molybdate [extracellular space] → ADP [cytosol] + H+ [cytosol] + Molybdate [cytosol] + Phosphate [cytosol] | several | 3.6.3.29 | JX_bin_39_GM000163 | -
Sodium proton antiporter (H:NA is 2) | 2 H+ [extracellular space] + Sodium [cytosol] → 2 H+ [cytosol] + Sodium [extracellular space] | several | - | JX_bin_39_GM001065 or JX_bin_39_GM001067 | -
Inorganic diphosphatase (sodium translocation) | H2O [cytosol] + Sodium [cytosol] + Diphosphate [cytosol] → H+ [cytosol] + Sodium [extracellular space] + 2 Phosphate [cytosol] | several | - | JX_bin_39_GM001005 | -
L-proline transport via ABC system | ATP [cytosol] + H2O [cytosol] + L-Proline [extracellular space] → ADP [cytosol] + H+ [cytosol] + Phosphate [cytosol] + L-Proline [cytosol] | several | - | JX_bin_39_GM000544 or JX_bin_39_GM000825 or JX_bin_39_GM000826 or (JX_bin_39_GM000543 and JX_bin_39_GM000544) | -
O Phospho L serine transport in via proton symport | H+ [extracellular space] + O-Phospho-L-serine [extracellular space] → H+ [cytosol] + O-Phospho-L-serine [cytosol] | several | - | - | -
Putrescine transport via ABC system | ATP [cytosol] + H2O [cytosol] + Putrescine [extracellular space] → ADP [cytosol] + H+ [cytosol] + Phosphate [cytosol] + Putrescine [cytosol] | several | 3.6.3.31 | JX_bin_39_GM000041 or JX_bin_39_GM000163 | -
Sulfate transport via ABC system | ATP [cytosol] + H2O [cytosol] + Sulfate [extracellular space] → ADP [cytosol] + H+ [cytosol] + Phosphate [cytosol] + Sulfate [cytosol] | several | 3.6.3.25 | JX_bin_39_GM000163 | -
Sulfur diffusion | Sulfur [extracellular space] ⇌ Sulfur [cytosol] | several | - | none (spontaneous) | -
Thiamine transport via ABC system | ATP [cytosol] + H2O [cytosol] + Thiamin [extracellular space] → ADP [cytosol] + H+ [cytosol] + Phosphate [cytosol] + Thiamin [cytosol] | several | - | - | -
L threonine reversible transport via proton symport | H+ [extracellular space] + L-Threonine [extracellular space] → H+ [cytosol] + L-Threonine [cytosol] | several | - | - | -
Thiosulfate transport via ABC system | ATP [cytosol] + H2O [cytosol] + Thiosulfate [extracellular space] → ADP [cytosol] + H+ [cytosol] + Phosphate [cytosol] + Thiosulfate [cytosol] | several | 3.6.3.25 | JX_bin_39_GM000163 | -
UMP transport in via proton symport | H+ [extracellular space] + UMP [extracellular space] → H+ [cytosol] + UMP [cytosol] | several | - | - | -
L-valine transport via ABC system | ATP [cytosol] + H2O [cytosol] + L-Valine [extracellular space] → ADP [cytosol] + H+ [cytosol] + Phosphate [cytosol] + L-Valine [cytosol] | several | - | JX_bin_39_GM000825 or JX_bin_39_GM000826 | -
L valine reversible transport via proton symport | H+ [extracellular space] + L-Valine [extracellular space] → H+ [cytosol] + L-Valine [cytosol] | several | - | JX_bin_39_GM000475 and JX_bin_39_GM000476 | -
Zinc transport via ABC system | ATP [cytosol] + H2O [cytosol] + Zinc [extracellular space] → ADP [cytosol] + H+ [cytosol] + Phosphate [cytosol] + Zinc [cytosol] | several | 3.6.3.5 | JX_bin_39_GM000118 or JX_bin_39_GM000471 or JX_bin_39_GM000472 or JX_bin_39_GM000473 or (JX_bin_39_GM000471 and JX_bin_39_GM000473) | -
Acetoin transport via ABC system | R Acetoin [extracellular space] + ATP [cytosol] + H2O [cytosol] → R Acetoin [cytosol] + ADP [cytosol] + H+ [cytosol] + Phosphate [cytosol] | several | - | JX_bin_39_GM000368 | -
Acetoin efflux  via ABC system | R Acetoin [cytosol] + ATP [cytosol] + H2O [cytosol] → R Acetoin [extracellular space] + ADP [cytosol] + H+ [cytosol] + Phosphate [cytosol] | several | - | JX_bin_39_GM000368 | -
Copper transport via ABC system | ATP [cytosol] + Copper [extracellular space] + H2O [cytosol] → ADP [cytosol] + Copper [cytosol] + H+ [cytosol] + Phosphate [cytosol] | several | 3.6.3.4 | JX_bin_39_GM000566 | -
Copper export via ATPase | ATP [cytosol] + Copper [cytosol] + H2O [cytosol] → ADP [cytosol] + Copper [extracellular space] + H+ [cytosol] + Phosphate [cytosol] | several | 3.6.3.4 | JX_bin_39_GM000566 | -
Magnesium transport via ABC system | ATP [cytosol] + H2O [cytosol] + Magnesium [extracellular space] → ADP [cytosol] + H+ [cytosol] + Magnesium [cytosol] + Phosphate [cytosol] | several | 3.6.3.2 | - | -
Magnesium transport in/out via permease (no H+) | Magnesium [cytosol] ⇌ Magnesium [extracellular space] | several | - | JX_bin_39_GM000504 or JX_bin_39_GM001068 | -
Boundary reactions, cytosol, both ways: Benzaldehyde; Co2+; Diacetyl.
Boundary reactions, extracellular space, both ways: Methanethiol; Coenzyme A.
Boundary reactions, extracellular space, leaves the system: Pimelate; Trithionate.

Genes: JX_bin_39_GM000368, JX_bin_39_GM000825, JX_bin_39_GM000826, JX_bin_39_GM000269, JX_bin_39_GM000118, JX_bin_39_GM000041, JX_bin_39_GM000163, JX_bin_39_GM000441, JX_bin_39_GM000442, JX_bin_39_GM000443, JX_bin_39_GM000479, JX_bin_39_GM000566, JX_bin_39_GM000390, JX_bin_39_GM000645, JX_bin_39_GM000544, JX_bin_39_GM000543, JX_bin_39_GM000475, JX_bin_39_GM000476, JX_bin_39_GM000326, JX_bin_39_GM000504, JX_bin_39_GM001068, JX_bin_39_GM000993, JX_bin_39_GM001065, JX_bin_39_GM001067, JX_bin_39_GM001005, JX_bin_39_GM000471, JX_bin_39_GM000472, JX_bin_39_GM000473